Cardiolipin Biosynthesis CL(14:0/a-17:0/i-20:0/i-20:0) (SMP0202883, PW204576)

Organism: Homo sapiens
Category: Metabolic

Description:
Cardiolipin (CL) is an important component of the inner mitochondrial membrane where it constitutes about 20% of the total lipid composition. It is essential for the optimal function of numerous enzymes that are involved in mitochondrial energy metabolism (Wikipedia). Cardiolipin biosynthesis occurs mainly in the mitochondria, but there also exists an alternative synthesis route for CDP-diacylglycerol that takes place in the endoplasmic reticulum. This second route may supplement this pathway. All membrane-localized enzymes are coloured dark green in the image. First, dihydroxyacetone phosphate (or glycerone phosphate) from glycolysis is used by the cytosolic enzyme glycerol-3-phosphate dehydrogenase [NAD(+)] to synthesize sn-glycerol 3-phosphate. Second, the mitochondrial outer membrane enzyme glycerol-3-phosphate acyltransferase esterifies an acyl-group to the sn-1 position of sn-glycerol 3-phosphate to form 1-acyl-sn-glycerol 3-phosphate (lysophosphatidic acid or LPA). Third, the enzyme 1-acyl-sn-glycerol-3-phosphate acyltransferase converts LPA into phosphatidic acid (PA or 1,2-diacyl-sn-glycerol 3-phosphate) by esterifying an acyl-group to the sn-2 position of the glycerol backbone. PA is then transferred to the inner mitochondrial membrane to continue cardiolipin synthesis. Fourth, magnesium-dependent phosphatidate cytidylyltransferase catalyzes the conversion of PA into CDP-diacylglycerol. Fifth, CDP-diacylglycerol--glycerol-3-phosphate 3-phosphatidyltransferase synthesizes phosphatidylglycerophosphate (PGP). Sixth, phosphatidylglycerophosphatase and protein-tyrosine phosphatase dephosphorylates PGP to form phosphatidylglycerol (PG). Last, cardiolipin synthase catalyzes the synthesis of cardiolipin by transferring a phosphatidyl group from a second CDP-diacylglycerol to PG. It requires a divalent metal cation cofactor.

Proteins:
Glycerol-3-phosphate dehydrogenase [NAD(+)], cytoplasmic (GPD1, P21695); 1-Acyl-sn-glycerol-3-phosphate acyltransferase epsilon (AGPAT5, Q9NUQ2); Phosphatidate cytidylyltransferase 2 (CDS2, O95674); CDP-diacylglycerol--glycerol-3-phosphate 3-phosphatidyltransferase, mitochondrial (PGS1, Q32NB8); Phosphatidylglycerophosphatase and protein-tyrosine phosphatase 1 (PTPMT1, Q8WUK0); Cardiolipin synthase (CRLS1, Q9UJA2); Glycerol-3-phosphate acyltransferase

Genes in the diagram:
GPAM

Metabolites:
Anteisoheptadecanoyl-CoA; CDP-DG(i-20:0/i-20:0); Coenzyme A; Cytidine monophosphate; Cytidine triphosphate; Dihydroxyacetone phosphate; Glycerol 3-phosphate; Hydrogen Ion; LysoPA(14:0/0:0); NAD; NADH; PG(16:0/16:0); Phosphate; Pyrophosphate; Tetradecanoyl-CoA ; Water

Reactions among these elements:
1. Dihydroxyacetone phosphate + NADH => Glycerol 3-phosphate + NAD; catalyst: Glycerol-3-phosphate dehydrogenase [NAD(+)], cytoplasmic (GPD1)
2. Tetradecanoyl-CoA  + Glycerol 3-phosphate => Coenzyme A + LysoPA(14:0/0:0); catalyst: Glycerol-3-phosphate acyltransferase (GPAM), glycerol-3-phosphate acyltransferase

References:
PMID 16678169, PMID 21173190, PMID 22409430, PMID 18238778, PMID 16460752, PMID 24549054, PMID 7772607, PMID 14702039, PMID 17974005